thyroid hormone biosynthesis in an organism or community that the file does not name
Subsystem of metacyc_16_0_correct_with_REVERSE (sthiele/pyasp), a genome-scale metabolic model of an organism or community that the file does not name. It holds 6 reactions.
The model file names no subsystems; reactions are grouped by the subsystem or pathway that their identifiers have in BiGG, VMH, KEGG or MetaCyc, so a group may be only a fragment of its pathway.

reaction | equation | compartment | EC | gene rule | PMID
RXN-10468 | [thyroglobulin]-L-tyrosine: + hydrogen peroxide: H2O2 + iodide: I + H+: H => [thyroglobulin]-3-iodotyrosine: + 2 H2O: H2O | CCO-CYTOSOL | - | - | -
RXN-10469 | [thyroglobulin]-3-iodotyrosine: + iodide: I + hydrogen peroxide: H2O2 + H+: H => [thyroglobulin]-3,5-diiodotyrosine: + 2 H2O: H2O | CCO-CYTOSOL | - | - | -
RXN-10470 | [thyroglobulin]-3-iodotyrosine: + [thyroglobulin]-3,5-diiodotyrosine: + hydrogen peroxide: H2O2 => [thyroglobulin]-triiodothyronine: + [thyroglobulin]-aminoacrylate: + 2 H2O: H2O | CCO-CYTOSOL | - | - | -
RXN-10474 | [thyroglobulin]-triiodothyronine: + H2O: H2O => 3,5,3+-triiodo-L-thyronine: C15H12NO4I3 + [unspecified degradation products]: | CCO-CYTOSOL | - | - | -
RXN-10477 | [thyroglobulin]-L-thyroxine: + H2O: H2O => L-thyroxine: C15H11NO4I4 + [unspecified degradation products]: | CCO-CYTOSOL | - | - | -
RXN-10471 | 2 [thyroglobulin]-3,5-diiodotyrosine: + hydrogen peroxide: H2O2 => [thyroglobulin]-L-thyroxine: + [thyroglobulin]-aminoacrylate: + 2 H2O: H2O | CCO-CYTOSOL | - | - | -